# Carbon metabolism - Kribbella soli
KEGG pathway ksl01200
Organism: Kribbella soli (Prokaryotes > Bacteria > Actinomycetota > Kribbella)
The steps and any description are KEGG's general ones. This genome's genes are matched to them by orthology.
Class: Pathway map

Carbon metabolism is the most basic aspect of life. This map presents an overall view of central carbon metabolism, where the number of carbons is shown for each compound denoted by a circle, excluding a cofactor (CoA, CoM, THF, or THMPT) that is replaced by an asterisk. The map contains carbon utilization pathways of glycolysis (map00010), pentose phosphate pathway (map00030), and citrate cycle (map00020), and six known carbon fixation pathways (map00710 and map00720) as well as some pathways of methane metabolism (map00680). The six carbon fixation pathways are: (1) reductive pentose phosphate cycle (Calvin cycle) in plants and cyanobacteria that perform oxygenic photosynthesis, (2) reductive citrate cycle in photosynthetic green sulfur bacteria and some chemolithoautotrophs, (3) 3-hydroxypropionate bi-cycle in photosynthetic green nonsulfur bacteria, two variants of 4-hydroxybutyrate pathways in Crenarchaeota called (4) hydroxypropionate-hydroxybutyrate cycle and (5) dicarboxylate-hydroxybutyrate cycle, and (6) reductive acetyl-CoA pathway in methanogenic bacteria.

[Citrate cycle, second carbon oxidation, 2-oxoglutarate => oxaloacetate (module M00011, complete in this genome)]
(1) 2-Oxoglutarate + Enzyme N6-(lipoyl)lysine => [Dihydrolipoyllysine-residue succinyltransferase] S-succinyldihydrolipoyllysine. 2-Oxoglutarate + Thiamin diphosphate <=> 3-Carboxy-1-hydroxypropyl-ThPP + CO2 (R00621, EC 1.2.4.2). Catalysed by multifunctional 2-oxoglutarate metabolism enzyme: OG809_00650. Then: 3-Carboxy-1-hydroxypropyl-ThPP + Enzyme N6-(lipoyl)lysine <=> [Dihydrolipoyllysine-residue succinyltransferase] S-succinyldihydrolipoyllysine + Thiamin diphosphate (R03316, EC 1.2.4.2). Catalysed by multifunctional 2-oxoglutarate metabolism enzyme: OG809_00650. Alternatively: 2-Oxoglutarate + Enzyme N6-(lipoyl)lysine <=> [Dihydrolipoyllysine-residue succinyltransferase] S-succinyldihydrolipoyllysine + CO2 (R01700, EC 1.2.4.2). Catalysed by multifunctional 2-oxoglutarate metabolism enzyme: OG809_00650.
(2) [Dihydrolipoyllysine-residue succinyltransferase] S-succinyldihydrolipoyllysine => Succinyl-CoA + Enzyme N6-(dihydrolipoyl)lysine. Succinyl-CoA + Enzyme N6-(dihydrolipoyl)lysine <=> CoA + [Dihydrolipoyllysine-residue succinyltransferase] S-succinyldihydrolipoyllysine (R02570, EC 2.3.1.61). Catalysed by multifunctional 2-oxoglutarate metabolism enzyme: OG809_00650.
(3) Enzyme N6-(dihydrolipoyl)lysine => Enzyme N6-(lipoyl)lysine. Enzyme N6-(dihydrolipoyl)lysine + NAD+ <=> Enzyme N6-(lipoyl)lysine + NADH + H+ (R07618, EC 1.8.1.4). Catalysed by dihydrolipoyl dehydrogenase: lpdA (OG809_26250), lpdA (OG809_32600).
  Alternative to steps 1-2: 2-Oxoglutarate <=> Succinyl-CoA. 2 Reduced ferredoxin + Succinyl-CoA + CO2 + 2 H+ <=> 2 Oxidized ferredoxin + 2-Oxoglutarate + CoA (R01197, EC 1.2.7.11, 1.2.7.3). Catalysed by 2-oxoglutarate/2-oxoacid ferredoxin oxidoreductase subunit alpha: OG809_07105; 2-oxoglutarate/2-oxoacid ferredoxin oxidoreductase subunit beta: OG809_07110.
(4) Succinyl-CoA <=> Succinate. ATP + Succinate + CoA <=> ADP + Orthophosphate + Succinyl-CoA (R00405, EC 6.2.1.5). Catalysed by succinyl-CoA synthetase alpha subunit: sucD (OG809_17930), sucD (OG809_23220); succinyl-CoA synthetase beta subunit: sucC (OG809_17925), sucC (OG809_23225).
(5) Succinate <=> Fumarate. Quinone + Succinate <=> Hydroquinone + Fumarate (R02164, EC 1.3.5.1). Catalysed by succinate dehydrogenase flavoprotein subunit: OG809_02420, sdhA (OG809_18295), OG809_35935; succinate dehydrogenase iron-sulfur subunit: OG809_02425, OG809_18290; succinate dehydrogenase cytochrome b subunit: sdhC (OG809_18305); succinate dehydrogenase membrane anchor subunit: OG809_18300.
(6) Fumarate <=> (S)-Malate. (S)-Malate <=> Fumarate + H2O (R01082, EC 4.2.1.2). Catalysed by fumarate hydratase, class I: OG809_02775; fumarate hydratase, class II: OG809_02800.
(7) (S)-Malate <=> Oxaloacetate. (S)-Malate + NAD+ <=> Oxaloacetate + NADH + H+ (R00342, EC 1.1.1.37). Catalysed by malate dehydrogenase: OG809_18025.

[Glycolysis, core module involving three-carbon compounds (module M00002, complete in this genome)]
(1) Glycerone phosphate <=> D-Glyceraldehyde 3-phosphate. D-Glyceraldehyde 3-phosphate <=> Glycerone phosphate (R01015, EC 5.3.1.1). Catalysed by triosephosphate isomerase (TIM): tpiA (OG809_33065).
(2) D-Glyceraldehyde 3-phosphate <=> 3-Phospho-D-glyceroyl phosphate. Reaction R01061 or R01063. No gene is listed for this step.
(3) 3-Phospho-D-glyceroyl phosphate <=> 3-Phospho-D-glycerate. Reaction R01512. No gene is listed for this step.
(4) 3-Phospho-D-glycerate <=> 2-Phospho-D-glycerate. 2-Phospho-D-glycerate <=> 3-Phospho-D-glycerate (R01518, EC 5.4.2.11). Catalysed by 2,3-bisphosphoglycerate-dependent phosphoglycerate mutase: OG809_16650.
(5) 2-Phospho-D-glycerate <=> Phosphoenolpyruvate. 2-Phospho-D-glycerate <=> Phosphoenolpyruvate + H2O (R00658, EC 4.2.1.11). Catalysed by enolase 1/2/3: eno (OG809_03395).
(6) Phosphoenolpyruvate => Pyruvate. ATP + Pyruvate <=> ADP + Phosphoenolpyruvate (R00200, EC 2.7.1.40). Catalysed by pyruvate kinase: pyk (OG809_28445).

[Glycine cleavage system (module M00621, complete in this genome)]
(1) Glycine + Lipoylprotein <=> [Protein]-S8-aminomethyldihydrolipoyllysine + CO2 (R03425, EC 1.4.4.2). Catalysed by glycine cleavage system P protein (glycine dehydrogenase): gcvP (OG809_28930).
(2) [Protein]-S8-aminomethyldihydrolipoyllysine + Tetrahydrofolate <=> Dihydrolipoylprotein + 5,10-Methylenetetrahydrofolate + Ammonia (R04125, EC 2.1.2.10). Catalysed by glycine cleavage system T protein (aminomethyltransferase): gcvT (OG809_26270).
(3) Dihydrolipoylprotein => Lipoylprotein. Dihydrolipoylprotein + NAD+ <=> Lipoylprotein + NADH + H+ (R03815, EC 1.8.1.4). Catalysed by dihydrolipoyl dehydrogenase: lpdA.
(4) From the substrate of step 2: Glycine + Tetrahydrofolate => Ammonia + 5,10-Methylenetetrahydrofolate. Glycine + Tetrahydrofolate + NAD+ <=> 5,10-Methylenetetrahydrofolate + Ammonia + CO2 + NADH + H+ (R01221, EC 1.4.1.27). Catalysed by glycine cleavage system P protein (glycine dehydrogenase): gcvP; dihydrolipoyl dehydrogenase: lpdA; glycine cleavage system T protein (aminomethyltransferase): gcvT; glycine cleavage system H protein: gcvH (OG809_28900).

[Serine biosynthesis, glycerate-3P => serine (module M00020, complete in this genome)]
(1) 3-Phospho-D-glycerate => 3-Phosphonooxypyruvate. 3-Phospho-D-glycerate + NAD+ <=> 3-Phosphonooxypyruvate + NADH + H+ (R01513, EC 1.1.1.95). Catalysed by D-3-phosphoglycerate dehydrogenase / 2-oxoglutarate reductase: OG809_08955, serA (OG809_40390).
(2) 3-Phosphonooxypyruvate => O-Phospho-L-serine. O-Phospho-L-serine + 2-Oxoglutarate <=> 3-Phosphonooxypyruvate + L-Glutamate (R04173, EC 2.6.1.52). Catalysed by phosphoserine aminotransferase: serC (OG809_04850).
(3) O-Phospho-L-serine => L-Serine. O-Phospho-L-serine + H2O <=> L-Serine + Orthophosphate (R00582, EC 3.1.3.3). Catalysed by phosphoserine phosphatase: serB (OG809_29490).

[Pentose phosphate pathway, non-oxidative phase, fructose-6P => ribose-5P (module M00007, complete in this genome)]
(1) D-Fructose 6-phosphate + D-Glyceraldehyde 3-phosphate <=> D-Erythrose 4-phosphate + D-Xylulose 5-phosphate. Reaction R01067. No gene is listed for this step.
(2) D-Erythrose 4-phosphate + D-Fructose 6-phosphate <=> Sedoheptulose 7-phosphate + D-Glyceraldehyde 3-phosphate. Sedoheptulose 7-phosphate + D-Glyceraldehyde 3-phosphate <=> D-Erythrose 4-phosphate + D-Fructose 6-phosphate (R08575, EC 2.2.1.2). Catalysed by transaldolase: tal (OG809_22570), tal (OG809_29880).
(3) Sedoheptulose 7-phosphate + D-Glyceraldehyde 3-phosphate <=> D-Ribose 5-phosphate + D-Xylulose 5-phosphate. Reaction R01641. No gene is listed for this step.
(4) D-Xylulose 5-phosphate <=> D-Ribulose 5-phosphate. D-Ribulose 5-phosphate <=> D-Xylulose 5-phosphate (R01529, EC 5.1.3.1). Catalysed by ribulose-phosphate 3-epimerase: rpe (OG809_00425), rpe (OG809_34935).
(5) D-Ribulose 5-phosphate <=> D-Ribose 5-phosphate. D-Ribose 5-phosphate <=> D-Ribulose 5-phosphate (R01056, EC 5.3.1.6). Catalysed by ribose 5-phosphate isomerase B: OG809_23575.

[Citrate cycle, first carbon oxidation, oxaloacetate => 2-oxoglutarate (module M00010, complete in this genome)]
(1) Oxaloacetate + Acetyl-CoA <=> Citrate. Citrate + CoA <=> Acetyl-CoA + H2O + Oxaloacetate (R00351, EC 2.3.3.1). Catalysed by citrate synthase: OG809_04835, OG809_06060, OG809_36145, OG809_40825, OG809_40830.
(2) Citrate => Isocitrate. Citrate <=> cis-Aconitate + H2O (R01325, EC 4.2.1.3). Catalysed by aconitate hydratase A / 2-methylisocitrate dehydratase: acnA (OG809_04480), acnA (OG809_29215). Then: Isocitrate <=> cis-Aconitate + H2O (R01900, EC 4.2.1.3). Catalysed by aconitate hydratase A / 2-methylisocitrate dehydratase: acnA. Alternatively: Citrate <=> Isocitrate (R01324, EC 4.2.1.3). Catalysed by aconitate hydratase A / 2-methylisocitrate dehydratase: acnA.
(3) Isocitrate => 2-Oxoglutarate. Reaction R01899 then R00268 or R00267 or R00709. No gene is listed for this step.

[Phosphate acetyltransferase-acetate kinase pathway, acetyl-CoA => acetate (module M00579, complete in this genome)]
(1) Acetyl-CoA <=> Acetyl phosphate. Acetyl-CoA + Orthophosphate <=> CoA + Acetyl phosphate (R00230, EC 2.3.1.8). Catalysed by phosphate acetyltransferase: pta (OG809_31230).
(2) Acetyl phosphate <=> Acetate. ATP + Acetate <=> ADP + Acetyl phosphate (R00315, EC 2.7.2.1). Catalysed by acetate kinase: OG809_31225.

[Reductive citrate cycle (Arnon-Buchanan cycle) (module M00173, partly present)]
(1) Acetyl-CoA <=> Pyruvate. 2 Reduced ferredoxin + Acetyl-CoA + CO2 + 2 H+ <=> 2 Oxidized ferredoxin + Pyruvate + CoA (R01196, EC 1.2.7.11). Catalysed by 2-oxoglutarate/2-oxoacid ferredoxin oxidoreductase subunit alpha: OG809_07105; 2-oxoglutarate/2-oxoacid ferredoxin oxidoreductase subunit beta: OG809_07110.
(2) Pyruvate => Phosphoenolpyruvate. ATP + Pyruvate + H2O <=> AMP + Phosphoenolpyruvate + Orthophosphate (R00199, EC 2.7.9.2). Catalysed by pyruvate, water dikinase: OG809_21060. Alternatively: ATP + Pyruvate + Orthophosphate <=> AMP + Phosphoenolpyruvate + Diphosphate (R00206, EC 2.7.9.1). Catalysed by pyruvate, orthophosphate dikinase: ppdK (OG809_25135).
(3) Phosphoenolpyruvate => Oxaloacetate. Orthophosphate + Oxaloacetate <=> H2O + Phosphoenolpyruvate + CO2 (R00345, EC 4.1.1.31). Catalysed by phosphoenolpyruvate carboxylase: OG809_18920.
(4) Oxaloacetate <=> (S)-Malate. Reaction R00342 (OG809_18025), as in step 7 of module M00011.
(5) (S)-Malate <=> Fumarate. Reaction R01082 (OG809_02775, OG809_02800), as in step 6 of module M00011.
(6) Fumarate <=> Succinate. Reaction R02164 (OG809_02420, sdhA, OG809_35935, OG809_02425, OG809_18290, sdhC, OG809_18300), as in step 5 of module M00011.
(7) Succinate <=> Succinyl-CoA. Reaction R00405 (sucD, sucC), as in step 4 of module M00011.
(8) Succinyl-CoA <=> 2-Oxoglutarate. Reaction R01197 (OG809_07105, OG809_07110), as in the alternative to steps 1-2 of module M00011.
(9) 2-Oxoglutarate <=> Isocitrate. Reaction R00267. No gene is listed for this step.
(10) Isocitrate => cis-Aconitate. Reaction R01900 (acnA), as in step 2 of module M00010.
(11) cis-Aconitate => Citrate. Reaction R01325 (acnA), as in step 2 of module M00010.
(12) Citrate => (3S)-Citryl-CoA. Reaction R01322. No gene is listed for this step.
(13) (3S)-Citryl-CoA => Oxaloacetate + Acetyl-CoA. Reaction R00354. No gene is listed for this step.

[Reductive pentose phosphate cycle (Calvin cycle) (module M00165, partly present)]
(1) CO2 + D-Ribulose 1,5-bisphosphate => 3-Phospho-D-glycerate. D-Ribulose 1,5-bisphosphate + CO2 + H2O <=> 2 3-Phospho-D-glycerate (R00024, EC 4.1.1.39). Catalysed by ribulose-bisphosphate carboxylase large chain: OG809_34910; ribulose-bisphosphate carboxylase small chain: OG809_34905.
(2) 3-Phospho-D-glycerate <=> 3-Phospho-D-glyceroyl phosphate. Reaction R01512. No gene is listed for this step.
(3) 3-Phospho-D-glyceroyl phosphate <=> D-Glyceraldehyde 3-phosphate. Reaction R01061 or R01063. No gene is listed for this step.
(4) D-Glyceraldehyde 3-phosphate <=> Glycerone phosphate. Reaction R01015 (tpiA), as in step 1 of module M00002.
(5) D-Glyceraldehyde 3-phosphate + Glycerone phosphate <=> D-Fructose 1,6-bisphosphate. D-Fructose 1,6-bisphosphate <=> Glycerone phosphate + D-Glyceraldehyde 3-phosphate (R01068, EC 4.1.2.13). Catalysed by fructose-bisphosphate aldolase, class I: OG809_34920, OG809_35105; fructose-bisphosphate aldolase, class II: OG809_04765, fbaA (OG809_09360).
(6) D-Fructose 1,6-bisphosphate => D-Fructose 6-phosphate. D-Fructose 1,6-bisphosphate + H2O <=> D-Fructose 6-phosphate + Orthophosphate (R00762, EC 3.1.3.11). Catalysed by fructose-1,6-bisphosphatase I / sedoheptulose-1,7-bisphosphatase: OG809_35100; fructose-1,6-bisphosphatase II: glpX (OG809_02720).
(7) D-Fructose 6-phosphate + D-Glyceraldehyde 3-phosphate <=> D-Erythrose 4-phosphate + D-Xylulose 5-phosphate. Reaction R01067. No gene is listed for this step.
(8) D-Erythrose 4-phosphate + Glycerone phosphate => Sedoheptulose 1,7-bisphosphate. Sedoheptulose 1,7-bisphosphate <=> Glycerone phosphate + D-Erythrose 4-phosphate (R01829, EC 4.1.2.13). Catalysed by fructose-bisphosphate aldolase, class I: OG809_34920, OG809_35105; fructose-bisphosphate aldolase, class II: OG809_04765, fbaA.
(9) From the product of step 7: D-Erythrose 4-phosphate + D-Fructose 6-phosphate <=> Sedoheptulose 7-phosphate + D-Glyceraldehyde 3-phosphate. Reaction R08575 (tal), as in step 2 of module M00007.
(10) From the product of step 8: Sedoheptulose 1,7-bisphosphate => Sedoheptulose 7-phosphate. Sedoheptulose 1,7-bisphosphate + H2O <=> Sedoheptulose 7-phosphate + Orthophosphate (R01845, EC 3.1.3.11, 3.1.3.37). Catalysed by fructose-1,6-bisphosphatase I / sedoheptulose-1,7-bisphosphatase: OG809_35100.
(11) Sedoheptulose 7-phosphate + D-Glyceraldehyde 3-phosphate <=> D-Ribose 5-phosphate + D-Xylulose 5-phosphate. Reaction R01641. No gene is listed for this step.
(12) D-Ribose 5-phosphate <=> D-Ribulose 5-phosphate. Reaction R01056 (OG809_23575), as in step 5 of module M00007.
(13) From the product of step 11: D-Xylulose 5-phosphate <=> D-Ribulose 5-phosphate. Reaction R01529 (rpe), as in step 4 of module M00007.
(14) D-Ribulose 5-phosphate => D-Ribulose 1,5-bisphosphate. Reaction R01523. No gene is listed for this step.

[Pentose phosphate pathway (Pentose phosphate cycle) (module M00004, partly present)]
(1) beta-D-Glucose 6-phosphate => D-Glucono-1,5-lactone 6-phosphate. Reaction R02736 or R10907. No gene is listed for this step.
(2) D-Glucono-1,5-lactone 6-phosphate => 6-Phospho-D-gluconate. D-Glucono-1,5-lactone 6-phosphate + H2O <=> 6-Phospho-D-gluconate (R02035, EC 3.1.1.31). Catalysed by 6-phosphogluconolactonase: pgl (OG809_29860); 6-phosphogluconolactonase: OG809_06920.
(3) 6-Phospho-D-gluconate => D-Ribulose 5-phosphate. 6-Phospho-D-gluconate + NADP+ <=> D-Ribulose 5-phosphate + CO2 + NADPH + H+ (R01528, EC 1.1.1.44). Catalysed by 6-phosphogluconate dehydrogenase: gnd (OG809_11555), gndA (OG809_21210). Alternatively: 6-Phospho-D-gluconate + NAD+ <=> D-Ribulose 5-phosphate + CO2 + NADH + H+ (R10221, EC 1.1.1.343). Catalysed by 6-phosphogluconate dehydrogenase: gnd, gndA.
(4) D-Ribulose 5-phosphate <=> D-Xylulose 5-phosphate. Reaction R01529 (rpe), as in step 4 of module M00007.
(5) From the product of step 3: D-Ribulose 5-phosphate <=> D-Ribose 5-phosphate. Reaction R01056 (OG809_23575), as in step 5 of module M00007.
(6) D-Ribose 5-phosphate + D-Xylulose 5-phosphate <=> Sedoheptulose 7-phosphate + D-Glyceraldehyde 3-phosphate. Reaction R01641. No gene is listed for this step.
(7) Sedoheptulose 7-phosphate + D-Glyceraldehyde 3-phosphate <=> D-Erythrose 4-phosphate + D-Fructose 6-phosphate. Reaction R08575 (tal), as in step 2 of module M00007.
(8) D-Erythrose 4-phosphate + D-Xylulose 5-phosphate <=> D-Fructose 6-phosphate + D-Glyceraldehyde 3-phosphate. Reaction R01067. No gene is listed for this step.
(9) D-Fructose 6-phosphate <=> alpha-D-Glucose 6-phosphate. Reaction R13199. No gene is listed for this step.
(10) alpha-D-Glucose 6-phosphate => beta-D-Glucose 6-phosphate. Reaction R02739. No gene is listed for this step.

[Propanoyl-CoA metabolism, propanoyl-CoA => succinyl-CoA (module M00741, partly present)]
(1) Propanoyl-CoA => (S)-Methylmalonyl-CoA. ATP + Propanoyl-CoA + HCO3- <=> ADP + Orthophosphate + (S)-Methylmalonyl-CoA (R01859, EC 6.4.1.3). Catalysed by acetyl-CoA/propionyl-CoA/long-chain acyl-CoA carboxylase, biotin carboxylase, biotin carboxyl carrier protein: OG809_18675; acetyl-CoA/propionyl-CoA carboxylase carboxyl transferase subunit: OG809_25600; propionyl-CoA/long-chain acyl-CoA carboxylase carboxyl transferase subunit: OG809_18900; acyl-CoA carboxylase epsilon subunit: OG809_18895.
(2) (S)-Methylmalonyl-CoA => (R)-Methylmalonyl-CoA. (R)-Methylmalonyl-CoA <=> (S)-Methylmalonyl-CoA (R02765, EC 5.1.99.1). Catalysed by methylmalonyl-CoA/ethylmalonyl-CoA epimerase: OG809_31335, mce (OG809_40915).
(3) (R)-Methylmalonyl-CoA <=> Succinyl-CoA (R00833, EC 5.4.99.2). Catalysed by methylmalonyl-CoA mutase, N-terminal domain: OG809_18330.

[Further reactions]
  Acetyl-CoA => Malonyl-CoA. ATP + Acetyl-CoA + HCO3- <=> ADP + Orthophosphate + Malonyl-CoA (R00742, EC 6.4.1.2). Catalysed by acetyl-CoA carboxylase biotin carboxyl carrier protein: OG809_02045; acetyl-CoA/propionyl-CoA/long-chain acyl-CoA carboxylase, biotin carboxylase, biotin carboxyl carrier protein: OG809_18675; acetyl-CoA/propionyl-CoA carboxylase carboxyl transferase subunit: OG809_25600.
  3-Hydroxypropionyl-CoA => Propenoyl-CoA. 3-Hydroxypropionyl-CoA <=> Propenoyl-CoA + H2O (R03045, EC 4.2.1.17). Catalysed by 3-hydroxyacyl-CoA dehydrogenase / enoyl-CoA hydratase / 3-hydroxybutyryl-CoA epimerase: OG809_29640.
  Crotonoyl-CoA <=> (S)-3-Hydroxybutanoyl-CoA. (S)-3-Hydroxybutanoyl-CoA <=> Crotonoyl-CoA + H2O (R03026, EC 4.2.1.17). Catalysed by 3-hydroxyacyl-CoA dehydrogenase / enoyl-CoA hydratase / 3-hydroxybutyryl-CoA epimerase: OG809_29640.
  (S)-3-Hydroxybutanoyl-CoA <=> Acetoacetyl-CoA. (S)-3-Hydroxybutanoyl-CoA + NAD+ <=> Acetoacetyl-CoA + NADH + H+ (R01975, EC 1.1.1.35). Catalysed by 3-hydroxyacyl-CoA dehydrogenase / enoyl-CoA hydratase / 3-hydroxybutyryl-CoA epimerase: OG809_29640.
  Acetoacetyl-CoA <=> Acetyl-CoA. 2 Acetyl-CoA <=> CoA + Acetoacetyl-CoA (R00238, EC 2.3.1.9). Catalysed by acetyl-CoA C-acetyltransferase: OG809_19805, OG809_23420, OG809_29635, OG809_30560, OG809_40910.
  (2S)-Ethylmalonyl-CoA <=> (2R)-Ethylmalonyl-CoA (R09979, EC 5.1.99.1). Catalysed by methylmalonyl-CoA/ethylmalonyl-CoA epimerase: OG809_31335, mce.
  (2R)-Ethylmalonyl-CoA <=> (2S)-Methylsuccinyl-CoA (R09292, EC 5.4.99.63). Catalysed by ethylmalonyl-CoA mutase: OG809_41255.
  D-Ribulose 1,5-bisphosphate => 2-Phosphoglycolate + 3-Phospho-D-glycerate. D-Ribulose 1,5-bisphosphate + Oxygen <=> 3-Phospho-D-glycerate + 2-Phosphoglycolate (R03140, EC 4.1.1.39). Catalysed by ribulose-bisphosphate carboxylase large chain: OG809_34910; ribulose-bisphosphate carboxylase small chain: OG809_34905.
  Glycine => L-Serine. 5,10-Methylenetetrahydrofolate + Glycine + H2O <=> Tetrahydrofolate + L-Serine (R00945, EC 2.1.2.1). Catalysed by glycine hydroxymethyltransferase: OG809_30290.
  (S)-Malate <=> Pyruvate. (S)-Malate + NAD+ <=> Pyruvate + CO2 + NADH + H+ (R00214, EC 1.1.1.38). Catalysed by malate dehydrogenase (oxaloacetate-decarboxylating): OG809_00720, OG809_20670.
  Acetate => Acetyl-CoA. ATP + Acetate + CoA <=> AMP + Diphosphate + Acetyl-CoA (R00235, EC 6.2.1.1). Catalysed by acetyl-CoA synthetase: acs (OG809_14315), OG809_31915.
  5,10-Methylenetetrahydrofolate => 5-Methyltetrahydrofolate. 5-Methyltetrahydrofolate + NAD+ <=> 5,10-Methylenetetrahydrofolate + NADH + H+ (R07168, EC 1.5.1.54). Catalysed by methylenetetrahydrofolate reductase (NADH): metF (OG809_27340).
  Propanoyl-CoA => Propenoyl-CoA. Propanoyl-CoA + Oxygen <=> Propenoyl-CoA + Hydrogen peroxide (R12356, EC 1.3.3.6). Catalysed by acyl-CoA oxidase: OG809_08340.
  3-Oxopropanoate => Acetyl-CoA. 3-Oxopropanoate + CoA + NAD+ <=> Acetyl-CoA + CO2 + NADH + H+ (R00705, EC 1.2.1.18, 1.2.1.27). Catalysed by malonate-semialdehyde dehydrogenase (acetylating) / methylmalonate-semialdehyde dehydrogenase: OG809_20200.
  3-Oxopropanoate => Acetyl-CoA. 3-Oxopropanoate + CoA + NADP+ <=> Acetyl-CoA + CO2 + NADPH + H+ (R00706, EC 1.2.1.18). Catalysed by malonate-semialdehyde dehydrogenase (acetylating) / methylmalonate-semialdehyde dehydrogenase: OG809_20200.
  2-Dehydro-3-deoxy-6-phospho-D-gluconate <=> D-Glyceraldehyde 3-phosphate + Pyruvate (R05605, EC 4.1.2.14). Catalysed by 2-dehydro-3-deoxyphosphogluconate aldolase / (4S)-4-hydroxy-2-oxoglutarate aldolase: OG809_01210, OG809_06435.
  Glycerone => Glycerone phosphate. ATP + Glycerone <=> ADP + Glycerone phosphate (R01011, EC 2.7.1.29). Catalysed by triose/dihydroxyacetone kinase / FAD-AMP lyase (cyclizing): OG809_08260.
  O-Acetyl-L-serine + Hydrogen sulfide => L-Cysteine. O-Acetyl-L-serine + Hydrogen sulfide <=> L-Cysteine + Acetate (R00897, EC 2.5.1.47). Catalysed by cysteine synthase: OG809_07420.
  D-Ribose 5-phosphate <=> 5-Phospho-alpha-D-ribose 1-diphosphate. ATP + D-Ribose 5-phosphate <=> AMP + 5-Phospho-alpha-D-ribose 1-diphosphate (R01049, EC 2.7.6.1). Catalysed by ribose-phosphate pyrophosphokinase: prs (OG809_27165).
  (Z)-But-2-ene-1,2,3-tricarboxylate <=> (2S,3R)-3-Hydroxybutane-1,2,3-tricarboxylate. (2S,3R)-3-Hydroxybutane-1,2,3-tricarboxylate <=> (Z)-But-2-ene-1,2,3-tricarboxylate + H2O (R04425, EC 4.2.1.99). Catalysed by aconitate hydratase A / 2-methylisocitrate dehydratase: acnA.
  (S)-Malate <=> Acetyl-CoA + Glyoxylate. (S)-Malate + CoA <=> Acetyl-CoA + H2O + Glyoxylate (R00472, EC 2.3.3.9). Catalysed by malate synthase: aceB (OG809_15310).
  Pyruvate => Acetyl-CoA. Pyruvate + CoA + NAD+ <=> Acetyl-CoA + CO2 + NADH + H+ (R00209, EC 1.2.1.104). Catalysed by pyruvate dehydrogenase E1 component: aceE (OG809_22550), aceE (OG809_25660); dihydrolipoyl dehydrogenase: lpdA; pyruvate dehydrogenase E2 component (dihydrolipoyllysine-residue acetyltransferase): sucB (OG809_26245).
  Crotonoyl-CoA => Butanoyl-CoA. Butanoyl-CoA + NAD+ <=> Crotonoyl-CoA + NADH + H+ (R01171, EC 1.3.1.44). Catalysed by enoyl-[acyl-carrier protein] reductase / trans-2-enoyl-CoA reductase (NAD+): fabV (OG809_41295).
  Butanoyl-CoA => Crotonoyl-CoA. Butanoyl-CoA + FAD <=> FADH2 + Crotonoyl-CoA (R01175, EC 1.3.3.6). Catalysed by acyl-CoA oxidase: OG809_08340.
  Crotonoyl-CoA => Butanoyl-CoA. Butanoyl-CoA + NADP+ <=> Crotonoyl-CoA + NADPH + H+ (R09738, EC 1.3.1.86). Catalysed by crotonyl-CoA reductase: ccrA (OG809_40925).
  (S)-3-Hydroxybutanoyl-CoA <=> Acetoacetyl-CoA. (S)-3-Hydroxybutanoyl-CoA + NADP+ <=> Acetoacetyl-CoA + NADPH + H+ (R01976, EC 1.1.1.157). Catalysed by 3-hydroxybutyryl-CoA dehydrogenase: OG809_41045.
  2-Oxoglutarate => Succinyl-CoA. 2-Oxoglutarate + CoA + NAD+ <=> Succinyl-CoA + CO2 + NADH + H+ (R08549, EC 1.2.1.105). Catalysed by dihydrolipoyl dehydrogenase: lpdA; multifunctional 2-oxoglutarate metabolism enzyme: OG809_00650.
  L-Serine => Ammonia + Pyruvate. L-Serine <=> Pyruvate + Ammonia (R00220, EC 4.3.1.17). Catalysed by L-serine dehydratase: OG809_08540.
  Formate => CO2. Formate + NAD+ <=> H+ + CO2 + NADH (R00519, EC 1.17.1.9). Catalysed by formate dehydrogenase: OG809_23295; formate dehydrogenase major subunit: fdhF (OG809_15520); formate dehydrogenase iron-sulfur subunit: OG809_15525; formate dehydrogenase subunit delta: OG809_15515; formate dehydrogenase subunit gamma: OG809_15530.

[Other genes on the map]
  OG809_21105: glucose 1-dehydrogenase [K22969; EC 1.1.1.47]

[Modules complete in this genome]
  Serine biosynthesis, glycerate-3P => serine (M00020)
  Citrate cycle, first carbon oxidation, oxaloacetate => 2-oxoglutarate (M00010)
  Citrate cycle, second carbon oxidation, 2-oxoglutarate => oxaloacetate (M00011)
  Glycolysis, core module involving three-carbon compounds (M00002)
  PRPP biosynthesis, ribose-5P => PRPP (M00005)
  Pentose phosphate pathway, non-oxidative phase, fructose-6P => ribose-5P (M00007)
  Glycine cleavage system (M00621)
  Phosphate acetyltransferase-acetate kinase pathway, acetyl-CoA => acetate (M00579)
  CAM (Crassulacean acid metabolism), dark (M00168)
  Pyruvate oxidation, pyruvate => acetyl-CoA (M00307)
